# Cardiolipin Biosynthesis CL(16:0/16:0/22:5(4Z,7Z,10Z,13Z,16Z)/18:1(9Z)) (SMP0027028, PW027905)

Organism: Homo sapiens
Category: Metabolite Pathway / Metabolic

## Description
Cardiolipin (CL) is an important component of the inner mitochondrial membrane where it constitutes about 20% of the total lipid composition. It is essential for the optimal function of numerous enzymes that are involved in mitochondrial energy metabolism. (Wikipedia) Cardiolipin biosynthesis occurs mainly in the mitochondria, but there also exists an alternative synthesis route for CDP-diacylglycerol that takes place in the endoplasmic reticulum. This second route may supplement this pathway. All membrane-localized enzymes are coloured dark green in the image. First, dihydroxyacetone phosphate (or glycerone phosphate) from glycolysis is used by the cytosolic enzyme glycerol-3-phosphate dehydrogenase [NAD(+)] to synthesize sn-glycerol 3-phosphate. Second, the mitochondrial outer membrane enzyme glycerol-3-phosphate acyltransferase esterifies an acyl-group to the sn-1 position of sn-glycerol 3-phosphate to form 1-acyl-sn-glycerol 3-phosphate (lysophosphatidic acid or LPA). Third, the enzyme 1-acyl-sn-glycerol-3-phosphate acyltransferase converts LPA into phosphatidic acid (PA or 1,2-diacyl-sn-glycerol 3-phosphate) by esterifying an acyl-group to the sn-2 position of the glycerol backbone. PA is then transferred to the inner mitochondrial membrane to continue cardiolipin synthesis. Fourth, magnesium-dependent phosphatidate cytidylyltransferase catalyzes the conversion of PA into CDP-diacylglycerol. Fifth, CDP-diacylglycerol--glycerol-3-phosphate 3-phosphatidyltransferase synthesizes phosphatidylglycerophosphate (PGP). Sixth, phosphatidylglycerophosphatase and protein-tyrosine phosphatase dephosphorylates PGP to form phosphatidylglycerol (PG). Last, cardiolipin synthase catalyzes the synthesis of cardiolipin by transferring a phosphatidyl group from a second CDP-diacylglycerol to PG. It requires a divalent metal cation cofactor.

## Reactions
1. NADH + Dihydroxyacetone phosphate + Hydrogen Ion => NAD + Glycerol 3-phosphate; enzyme: Glycerol-3-phosphate dehydrogenase [NAD(+)], cytoplasmic (GPD1)
2. Palmityl-CoA + Glycerol 3-phosphate => Coenzyme A + LPA(16:0/0:0); enzyme: Glycerol-3-phosphate acyltransferase 1, mitochondrial (GPAM)
3. Palmityl-CoA + LPA(16:0/0:0) => Coenzyme A + PA(16:0/16:0); enzyme: 1-acyl-sn-glycerol-3-phosphate acyltransferase epsilon (AGPAT5)
4. Cytidine triphosphate + PA(16:0/16:0) => Pyrophosphate + CDP-DG(16:0/16:0); enzyme: Phosphatidate cytidylyltransferase 2 (CDS2); EC 2.7.7.41
5. Glycerol 3-phosphate + CDP-DG(16:0/16:0) => Cytidine monophosphate + PGP(16:0/16:0); enzyme: CDP-diacylglycerol--glycerol-3-phosphate 3-phosphatidyltransferase, mitochondrial (PGS1); EC 2.7.8.5
6. Water + PGP(16:0/16:0) => PG(16:0/16:0) + Phosphate; enzyme: Phosphatidylglycerophosphatase and protein-tyrosine phosphatase 1 (PTPMT1)
7. CDP-DG(22:5(4Z,7Z,10Z,13Z,16Z)/18:1(9Z)) + PG(16:0/16:0) => Cytidine monophosphate + CL(16:0/16:0/22:5(4Z,7Z,10Z,13Z,16Z)/18:1(9Z)); enzyme: Cardiolipin synthase (CRLS1)

## Linked pathways
Glycolysis via Dihydroxyacetone phosphate

## Proteins
Phosphatidate cytidylyltransferase 2 (CDS2, O95674); Cardiolipin synthase (CRLS1, Q9UJA2); CDP-diacylglycerol--glycerol-3-phosphate 3-phosphatidyltransferase, mitochondrial (PGS1, Q32NB8); Glycerol-3-phosphate acyltransferase 1, mitochondrial (GPAM, Q9HCL2); Glycerol-3-phosphate dehydrogenase [NAD(+)], cytoplasmic (GPD1, P21695); Phosphatidylglycerophosphatase and protein-tyrosine phosphatase 1 (PTPMT1, Q8WUK0); 1-acyl-sn-glycerol-3-phosphate acyltransferase epsilon (AGPAT5, Q9NUQ2)

## Metabolites
CDP-DG(16:0/16:0); CDP-DG(22:5(4Z,7Z,10Z,13Z,16Z)/18:1(9Z)); CL(16:0/16:0/22:5(4Z,7Z,10Z,13Z,16Z)/18:1(9Z)); Coenzyme A; Cytidine monophosphate; Cytidine triphosphate; Dihydroxyacetone phosphate; Glycerol 3-phosphate; Hydrogen Ion; LPA(16:0/0:0); NAD; NADH; PA(16:0/16:0); PG(16:0/16:0); PGP(16:0/16:0); Palmityl-CoA; Phosphate; Pyrophosphate; Water

## References
PMID 16678169, PMID 21173190, PMID 22409430, PMID 18238778, PMID 16460752, PMID 24549054, PMID 7772607, PMID 14702039, PMID 17974005